Protein modification in Homo sapiens
Subsystem of blankName (saracardoso/Metabolic_Models), a genome-scale metabolic model of Homo sapiens. It holds 8 reactions and 205 genes.

1. MAR07624, EC 3.2.2.19
   [protein]-omega-N-(ADP-D-ribosyl)-L-arginine + H2O => [protein]-L-arginine + ADP-ribose  (cytosol)
   Genes: ADPRH
   KEGG R07626; MetaNetX MNXR111228

2. MAR07622, EC 3.5.3.15
   [protein]-L-arginine + H2O => [protein]-L-citrulline + NH4+  (cytosol)
   Genes: PADI2 or PADI3 or PADI1 or PADI4 or PADI6
   KEGG R02621; MetaNetX MNXR107622 Closed in the default model.

3. MAR09735
   [protein]-L-citrulline + H2O => [protein] + citrulline  (cytosol) Closed in the default model.

4. MAR07282
   [protein] + asparagine => [protein]-L-asparagine + H2O  (cytosol) Closed in the default model.

5. MAR07621
   [protein] + arginine => [protein]-L-arginine + H2O  (cytosol)

6. MAR07626, EC 3.2.2.19
   H2O + N(omega)-(ADP-D-ribosyl)-L-arginine => ADP-ribose + arginine  (cytosol)
   Genes: ADPRH
   KEGG R01886; MetaNetX MNXR107218

7. MAR07617, EC 2.7.10.1, 2.7.10.2, 2.7.12.1, 2.7.12.2
   [protein]-L-tyrosine + ATP => [protein]-tyrosine-phosphate + ADP + H+  (cytosol)
   Genes: (ERBB2 and EGFR) or (MAP2K2 and MAP2K1) or (PTK2B and EPHA1 and LCK) or (FLT4 and KDR) or FGR or MATK or DYRK4 or BTK or FYN or CLK1 or INSRR or MUSK or MAP2K3 or EPHA3 or ROS1 or STYK1 or TNK2 or LTK or ERBB3 or MAP2K4 or TIE1 or FGFR2 or FGFR3 or TESK2 or EPHA8 or TXK or MAP2K7 or FGFR1 or EPHA6 or TYRO3 or JAK2 or ABL1 or PTK6 or HCK or BMX or FLT1 or CSK or DYRK1B or TYK2 or JAK3 or MET or EPHB6 or TESK1 or MAP2K6 or FRK or PTK7 or TTK or CLK4 or ITK or PDGFRB or ZAP70 or EPHA4 or TEK or FLT3 or SRMS or DYRK2 or EPHB2 or PDGFRA or EPHA7 or TEC or BLK or MAP2K5 or IGF1R or NTRK3 or LMTK3 or EPHA2 or ABL2 or DYRK3 or EPHA5 or NTRK2 or FER or MERTK or EPHB1 or KIT or DYRK1A or FGFR4 or JAK1 or DDR2 or RYK or MST1R or LMTK2 or SYK or RET or AXL or SPRYD3 or PBK or ROR2 or PTK2 or ALK or INSR or PEAK1 or TNK1 or YES1 or CLK2 or ERBB4 or CLK3 or FES or CSF1R or EPHB3 or EPHA10 or ROR1 or EPHB4 or SRC or NTRK1 or DDR1 or INSL3 or LYN or PRAG1
   KEGG R02584; MetaNetX MNXR107595 Closed in the default model.

8. MAR07618, EC 3.1.3.48
   [protein]-tyrosine-phosphate + H2O => [protein]-L-tyrosine + Pi  (cytosol)
   Genes: PTPRN or PTPRU or EYA2 or PTPN3 or PTPN21 or PTPN18 or PTPN23 or CDC14A or DUSP13B or PTPRH or PTPRC or CDC14B or DUSP12 or SSH1 or PTPN4 or MTMR3 or CDKN3 or CDC25B or EYA1 or PTPRS or PTPRZ1 or DUSP3 or PTPMT1 or PTPN5 or DUSP16 or PTPN6 or PTP4A1 or EYA4 or EPM2A or DUSP22 or DNAJC6 or DUSP1 or DUSP4 or PTPRB or PTPN12 or STYXL1 or DUSP9 or PTPRE or PTPRA or DUSP26 or PTPN22 or DUSP5 or DUSP6 or SSH2 or PTPRF or DUSP10 or ACP1 or PTPN7 or DUSP11 or PTPRG or PTPRJ or DUSP15 or PTPRO or PTPN14 or PTPRK or PTPRR or PTPRD or PTPRN2 or DUSP2 or PTPDC1 or EYA3 or CDC25C or DUSP23 or DUSP19 or PTPN13 or CDC25A or DUSP7 or DUSP18 or PTPN9 or FRMPD2 or SSH3 or PTPRM or PTPN2 or PTPN11 or PTP4A2 or PTP4A3 or DUSP8 or DUSP28 or DUSP29 or DUSP21 or PTPRT or PTPN1 or STYXL2 or CHMP4A or TPTE or DUSP14
   KEGG R02585; MetaNetX MNXR107596 Closed in the default model.